Cardiolipin Biosynthesis CL(12:0/14:0/i-15:0/i-16:0) (SMP0264583)

Organism: Mus musculus
Category: Metabolite Pathway / Metabolic

Summary:
Cardiolipin (CL) is an important component of the inner mitochondrial membrane where it constitutes about 20% of the total lipid composition. It is essential for the optimal function of numerous enzymes that are involved in mitochondrial energy metabolism (Wikipedia). Cardiolipin biosynthesis occurs mainly in the mitochondria, but there also exists an alternative synthesis route for CDP-diacylglycerol that takes place in the endoplasmic reticulum. This second route may supplement this pathway. All membrane-localized enzymes are coloured dark green in the image. First, dihydroxyacetone phosphate (or glycerone phosphate) from glycolysis is used by the cytosolic enzyme glycerol-3-phosphate dehydrogenase [NAD(+)] to synthesize sn-glycerol 3-phosphate. Second, the mitochondrial outer membrane enzyme glycerol-3-phosphate acyltransferase esterifies an acyl-group to the sn-1 position of sn-glycerol 3-phosphate to form 1-acyl-sn-glycerol 3-phosphate (lysophosphatidic acid or LPA). Third, the enzyme 1-acyl-sn-glycerol-3-phosphate acyltransferase converts LPA into phosphatidic acid (PA or 1,2-diacyl-sn-glycerol 3-phosphate) by esterifying an acyl-group to the sn-2 position of the glycerol backbone. PA is then transferred to the inner mitochondrial membrane to continue cardiolipin synthesis. Fourth, magnesium-dependent phosphatidate cytidylyltransferase catalyzes the conversion of PA into CDP-diacylglycerol. Fifth, CDP-diacylglycerol--glycerol-3-phosphate 3-phosphatidyltransferase synthesizes phosphatidylglycerophosphate (PGP). Sixth, phosphatidylglycerophosphatase and protein-tyrosine phosphatase dephosphorylates PGP to form phosphatidylglycerol (PG). Last, cardiolipin synthase catalyzes the synthesis of cardiolipin by transferring a phosphatidyl group from a second CDP-diacylglycerol to PG. It requires a divalent metal cation cofactor.

References:
PMID 3027100, PMID 3755721, PMID 3015943, PMID 1721057, PMID 16682971, PMID 16141072